Lactobacillus acidophilus DSM 20079 = JCM 1132 = NBRC 13951 (Tjmoutinho/Lactobacillus): Amino sugar and nucleotide sugar metabolism
Organism: Lactobacillus acidophilus DSM 20079 = JCM 1132 = NBRC 13951 = CIP 76.13
12 reactions and 13 genes.
The model file names no subsystems; reactions are grouped by the subsystem or pathway that their identifiers have in BiGG, VMH, KEGG or MetaCyc, so a group may be only a fragment of its pathway.

1. CDP-3,6-dideoxy-D-glucose 2-epimerase, EC 5.1.3.10
   CDPparatose ⇌ CDPtyvelose  (cytosol)
   Genes: 1423717_._3_._peg_._1 or 1423717_._3_._peg_._1006 or 1423717_._3_._peg_._1543 or 1423717_._3_._peg_._1645

2. N-Acetyl-D-glucosamine-6-phosphate amidohydrolase, EC 3.5.1.25
   H2O + N-Acetyl-D-glucosamine 6-phosphate ⇌ Acetate + D-Glucosamine phosphate  (cytosol)
   Genes: 1423717_._3_._peg_._621

3. D-glucosamine-6-phosphate aminohydrolase (ketol isomerizing), EC 3.5.99.6
   H2O + D-Glucosamine phosphate → NH3 + D-fructose-6-phosphate  (cytosol)
   Genes: 1423717_._3_._peg_._1861

4. D-Glucosamine 1-phosphate 1,6-phosphomutase, EC 5.4.2.10
   D-Glucosamine1-phosphate ⇌ D-Glucosamine phosphate  (cytosol)
   Genes: 1423717_._3_._peg_._96

5. UDP-N-acetylmuramate:NADP+ oxidoreductase, EC 1.1.1.158, 1.3.1.98
   NADP + UDP-MurNAc ⇌ NADPH + H+ + UDP-N-acetylglucosamine enolpyruvate  (cytosol)
   Genes: 1423717_._3_._peg_._89

6. Phosphoenolpyruvate:UDP-N-acetyl-D-glucosamine 1-carboxyvinyl-transferase, EC 2.5.1.7
   UDP-N-acetylglucosamine + Phosphoenolpyruvate ⇌ Phosphate + UDP-N-acetylglucosamine enolpyruvate  (cytosol)
   Genes: 1423717_._3_._peg_._1165

7. Acetyl-CoA:D-glucosamine-1-phosphate N-acetyltransferase, EC 2.3.1.157
   Acetyl-CoA + D-Glucosamine1-phosphate → CoA + H+ + N-Acetyl-D-glucosamine1-phosphate  (cytosol)
   Genes: 1423717_._3_._peg_._1181 and 1423717_._3_._peg_._1181

8. UTP:N-acetyl-alpha-D-glucosamine-1-phosphate uridylyltransferase, EC 2.7.7.23
   UTP + N-Acetyl-D-glucosamine1-phosphate ⇌ PPi + UDP-N-acetylglucosamine  (cytosol)
   Genes: (1423717_._3_._peg_._1181 and 1423717_._3_._peg_._1181) or 1423717_._3_._peg_._62

9. UDP-N-acetyl-D-glucosamine 2-epimerase, EC 3.2.1.183, 5.1.3.14
   H2O + UDP-N-acetylglucosamine → UDP + N-Acetyl-D-mannosamine  (cytosol)
   Genes: 1423717_._3_._peg_._1 or 1423717_._3_._peg_._1006 or 1423717_._3_._peg_._1543 or 1423717_._3_._peg_._1645

10. UDP-N-acetyl-D-glucosamine 4-epimerase, EC 5.1.3.2, 5.1.3.7
   UDP-N-acetylglucosamine ⇌ UDP-N-acetyl-D-galactosamine  (cytosol)
   Genes: 1423717_._3_._peg_._710

11. UDP-N-acetyl-D-glucosamine 2-epimerase, EC 5.1.3.14
   UDP-N-acetylglucosamine ⇌ UDP-N-acetyl-D-mannosamine  (cytosol)
   Genes: 1423717_._3_._peg_._1 or 1423717_._3_._peg_._1006 or 1423717_._3_._peg_._1543 or 1423717_._3_._peg_._1645

12. ATP:D-galacturonate 1-phosphotransferase, EC 2.7.1.44
   ATP + D-Galacturonate ⇌ ADP + H+ + D-Galacturonate 1-phosphate  (cytosol)
   Genes: 1423717_._3_._peg_._1501